1357_or_mb1_mdr_rdr_dp_mb2_lib_bz_fix (JorgeAEP/JorgeEspejel_MasterThesis): Pyruvate metabolism
Organism: an organism or community that the file does not name
13 reactions and 23 genes.
The model file names no subsystems; reactions are grouped by the subsystem or pathway that their identifiers have in BiGG, VMH, KEGG or MetaCyc, so a group may be only a fragment of its pathway.

- Acetate + ATP ⇌ Acetyl phosphate + ADP in the cytosol. Acetate kinase (EC 2.7.2.1, 2.7.2.15), encoded by DGOLGJ_04440.
- Acetyl-CoA + Phosphate ⇌ Acetyl phosphate + CoA in the cytosol. Phosphotransacetylase (EC 2.3.1.8), encoded by DGOLGJ_04439.
- Lipoamide + Hydroxy ethyl Thiamin diphosphate ⇌ Thiamine diphosphate + S-Acetyldihydrolipoamide in the cytosol. 2-alpha-Hydroxyethylthiamine diphosphate lipoamide, encoded by DGOLGJ_01443 or DGOLGJ_04477.
- Acetate + ATP + CoA → Acetyl-CoA + AMP + Diphosphate in the cytosol. Acetyl-CoA synthetase (EC 6.2.1.1), encoded by DGOLGJ_00042 or DGOLGJ_01047 or DGOLGJ_04293 or DGOLGJ_04900.
- Acetaldehyde + CoA + NAD+ ⇌ Acetyl-CoA + H+ + NADH in the cytosol. Acetaldehyde dehydrogenase (acetylating) (EC 1.2.1.10), encoded by DGOLGJ_02117.
- Acetol cytosol + H+ + NADPH → (S)-Propane-1,2-diol + NADP+ in the cytosol. Aldose reductase (acetol), no gene assigned.
- FAD + L-Malate → FADH2 + Oxaloacetate in the cytosol. (S)-Malate:(acceptor) oxidoreductase (EC 1.1.5.4), encoded by DGOLGJ_04412.
- H+ + Oxaloacetate → CO2 + Pyruvate in the cytosol. Oxaloacetate decarboxylase (EC 1.1.1.38, 1.1.1.40, 4.1.1.3), encoded by DGOLGJ_01763 or DGOLGJ_02073.
- D-Lactate + NAD+ ⇌ H+ + NADH + Pyruvate in the cytosol. D-lactate dehydrogenase (EC 1.1.1.28), encoded by DGOLGJ_04694.
- CoA + Pyruvate → Acetyl-CoA + Formate in the cytosol. Pyruvate formate lyase (EC 2.3.1.54), encoded by DGOLGJ_01325.
- ATP [cytosol] + H2O [cytosol] + Sodium [cytosol] → ADP [cytosol] + H+ [cytosol] + Sodium [extracellular space] + Phosphate [cytosol]. Sodium transport out via ABC system (EC 3.6.3.15, 3.6.3.7), encoded by DGOLGJ_01061 and DGOLGJ_04611.
- Acetaldehyde + H+ + NADH ⇌ Ethanol + NAD+ in the cytosol. Alcohol dehydrogenase  reverse rxn  acetaldehyde   ethanol (EC 1.1.1.1, 1.1.1.71), encoded by DGOLGJ_00977.
- Ethanol + NAD+ ⇌ Acetaldehyde + H+ + NADH in the cytosol. Alcohol dehydrogenase (ethanol) (EC 1.1.1.1, 1.1.1.71), encoded by DGOLGJ_00666 or DGOLGJ_00866 or DGOLGJ_01359 or DGOLGJ_03782 or DGOLGJ_04469 or DGOLGJ_04654.